AGORA2 Mycobacterium abscessus 5S 0422: Glutathione metabolism
Organism: Mycobacterium abscessus 5S 0422
5 reactions and 9 genes.
Reactions are grouped by the subsystem they have in other AGORA2 strains.

- L-3-Cyanoalanine + L-glutamate + H+ ⇌ gamma-Glutamyl-beta-cyanoalanine + H2O in the cytoplasm. (5-Glutamyl)-peptide:amino-acid 5-glutamyltransferase (EC 2.3.2.2), encoded by HK05_RS13240 or HK05_RS23470. MetaNetX MNXR74185.
- L-3-Cyanoalanine + L-glutamate + 2 H+ → gamma-Glutamyl-3-aminopropiononitrile + CO2 + H2O in the cytoplasm. (5-Glutamyl)-peptide:amino-acid 5-glutamyltransferase (EC 2.3.2.2), encoded by HK05_RS13240 or HK05_RS23470. MetaNetX MNXR79647.
- L-cysteinylglycine + H2O → L-cysteine + Glycine in the cytoplasm. Alanyl Aminopeptidase (Cys-Gly) (EC 3.4.11.1, 3.4.11.2, 3.4.11.23, 3.4.13.-, 3.4.13.18), encoded by HK05_RS09950 or HK05_RS24925 or HK05_RS05425 or HK05_RS16900 or HK05_RS12995 or HK05_RS18370. Rhea 28786; KEGG R00899; MetaNetX MNXR95828.
- L-cysteinylglycine + L-glutamate → Reduced glutathione + H2O in the cytoplasm. Gamma-glutamyltransferase (EC 2.3.2.2), encoded by HK05_RS23470 or HK05_RS13240. MetaNetX MNXR31648.
- 2 Reduced glutathione + Hydrogen peroxide → Oxidized glutathione + 2 H2O in the cytoplasm. Glutathione Peroxidase (EC 1.11.1.9), encoded by HK05_RS23425. MetaNetX MNXR2828.

Genes: HK05_RS13240, HK05_RS23470, HK05_RS09950, HK05_RS24925, HK05_RS05425, HK05_RS16900, HK05_RS12995, HK05_RS18370, HK05_RS23425